One subsystem of Achromobacter xylosoxidans GCA_003293615.1 (cristalzucsd/Achromobacter_xylosoxidans), a genome-scale metabolic model of Achromobacter xylosoxidans: 260 reactions and 219 genes (part 1 of 3).
The model file names no subsystems; reactions are grouped by the subsystem or pathway that their identifiers have in BiGG, VMH, KEGG or MetaCyc, so a group may be only a fragment of its pathway.

1. Sucrose transport via PEP:Pyr  (periplasm)
   Phosphoenolpyruvate [cytoplasm] + Sucrose [periplasm] → Pyruvate [cytoplasm] + Sucrose 6-phosphate [cytoplasm]
   Genes: G_AXA78002__46__1 [AXA78002.1]
   MetaNetX MNXR104643

2. Pyruvate reversible transport via proton symport (periplasm)
   Pyruvate [periplasm] + H+ [periplasm] ⇌ H+ [cytoplasm] + Pyruvate [cytoplasm]
   MetaNetX MNXR103385

3. Taurine transport via ABC system (periplasm), EC 3.6.3.36
   ATP [cytoplasm] + H2O [cytoplasm] + Taurine [periplasm] → H+ [cytoplasm] + ADP [cytoplasm] + Phosphate [cytoplasm] + Taurine [cytoplasm]
   Genes: G_AXA78046__46__1 [AXA78046.1] or G_AXA78044__46__1 [AXA78044.1] or G_AXA78756__46__1 [AXA78756.1] or G_AXA80335__46__1 [AXA80335.1] or G_AXA80336__46__1 [AXA80336.1]
   Rhea 14614, 14615; MetaNetX MNXR104732

4. 2-oxoglutarate reversible transport via symport (periplasm)
   H+ [periplasm] + 2-Oxoglutarate [periplasm] ⇌ 2-Oxoglutarate [cytoplasm] + H+ [cytoplasm]
   Genes: G_AXA78643__46__1 [AXA78643.1] or G_AXA78643__46__1 [AXA78643.1] or G_AXA79945__46__1 [AXA79945.1]
   Rhea 29011, 29013; MetaNetX MNXR95661

5. Trehalose transport via PEP:Pyr PTS (periplasm), EC 2.7.1.69
   Phosphoenolpyruvate [cytoplasm] + Trehalose [periplasm] → Alpha,alpha'-Trehalose 6-phosphate [cytoplasm] + Pyruvate [cytoplasm]
   Genes: G_AXA77555__46__1 [AXA77555.1]
   MetaNetX MNXR104931

6. L-valine transport via ABC system (periplasm)
   L-Valine [periplasm] + ATP [cytoplasm] + H2O [cytoplasm] → H+ [cytoplasm] + ADP [cytoplasm] + Phosphate [cytoplasm] + L-Valine [cytoplasm]
   Genes: (G_AXA76489__46__1 [AXA76489.1] or G_AXA77714__46__1 [AXA77714.1] or G_AXA77714__46__1 [AXA77714.1] or G_AXA77641__46__1 [AXA77641.1] or G_AXA78568__46__1 [AXA78568.1] or G_AXA77062__46__1 [AXA77062.1] or G_AXA77028__46__1 [AXA77028.1]) and (G_AXA77713__46__1 [AXA77713.1] or G_AXA77640__46__1 [AXA77640.1] or G_AXA78569__46__1 [AXA78569.1] or G_AXA79236__46__1 [AXA79236.1] or G_AXA77063__46__1 [AXA77063.1] or G_AXA77029__46__1 [AXA77029.1]) and (G_AXA77712__46__1 [AXA77712.1] or G_AXA78570__46__1 [AXA78570.1] or G_AXA77064__46__1 [AXA77064.1]) and (G_AXA77711__46__1 [AXA77711.1] or G_AXA78571__46__1 [AXA78571.1] or G_AXA77065__46__1 [AXA77065.1]) and (G_AXA77710__46__1 [AXA77710.1] or G_AXA77699__46__1 [AXA77699.1])
   Rhea 29805, 29803; MetaNetX MNXR105187

7. Acetoacetate transport via proton symport  (periplasm)
   H+ [periplasm] + Acetoacetate [periplasm] ⇌ H+ [cytoplasm] + Acetoacetate [cytoplasm]
   Genes: G_AXA77046__46__1 [AXA77046.1]
   MetaNetX MNXR95207

8. N-acetyl-D-mannosamine transport via PTS  (periplasm)
   Phosphoenolpyruvate [cytoplasm] + N-Acetyl-D-mannosamine [periplasm] → N-Acetyl-D-mannosamine 6-phosphate [cytoplasm] + Pyruvate [cytoplasm]
   MetaNetX MNXR95275

9. Na+/Acetate symport (periplasm)
   Sodium [periplasm] + Acetate [periplasm] → Acetate [cytoplasm] + Sodium [cytoplasm]
   Genes: G_AXA76009__46__1 [AXA76009.1]
   MetaNetX MNXR95430

10. Acetate reversible transport via proton symport (periplasm)
   H+ [periplasm] + Acetate [periplasm] ⇌ Acetate [cytoplasm] + H+ [cytoplasm]
   Genes: G_AXA79342__46__1 [AXA79342.1]
   MetaNetX MNXR95429

11. Adenine transport via proton symport (reversible) (periplasm)
   H+ [periplasm] + Adenine [periplasm] ⇌ H+ [cytoplasm] + Adenine [cytoplasm]
   Genes: G_AXA77133__46__1 [AXA77133.1] or G_AXA77602__46__1 [AXA77602.1] or G_AXA77602__46__1 [AXA77602.1]
   Rhea 28722, 28720; MetaNetX MNXR95446

12. CO2 transporter via diffusion (periplasm)
   CO2 [periplasm] ⇌ CO2 [cytoplasm]
   Genes: none (spontaneous)
   MetaNetX MNXR96810

13. L-alanine transport via ABC system (periplasm)
   ATP [cytoplasm] + H2O [cytoplasm] + L-Alanine [periplasm] → H+ [cytoplasm] + ADP [cytoplasm] + Phosphate [cytoplasm] + L-Alanine [cytoplasm]
   Genes: (G_AXA76489__46__1 [AXA76489.1] or G_AXA77714__46__1 [AXA77714.1] or G_AXA77714__46__1 [AXA77714.1] or G_AXA77641__46__1 [AXA77641.1] or G_AXA78568__46__1 [AXA78568.1] or G_AXA77062__46__1 [AXA77062.1] or G_AXA77028__46__1 [AXA77028.1]) and (G_AXA77713__46__1 [AXA77713.1] or G_AXA77640__46__1 [AXA77640.1] or G_AXA78569__46__1 [AXA78569.1] or G_AXA79236__46__1 [AXA79236.1] or G_AXA77063__46__1 [AXA77063.1] or G_AXA77029__46__1 [AXA77029.1]) and (G_AXA77712__46__1 [AXA77712.1] or G_AXA78570__46__1 [AXA78570.1] or G_AXA77064__46__1 [AXA77064.1]) and (G_AXA77711__46__1 [AXA77711.1] or G_AXA78571__46__1 [AXA78571.1] or G_AXA77065__46__1 [AXA77065.1]) and (G_AXA77710__46__1 [AXA77710.1] or G_AXA77699__46__1 [AXA77699.1])
   MetaNetX MNXR95703

14. L-aspartate transport in via proton symport (periplasm)
   H+ [periplasm] + L-Aspartate [periplasm] → H+ [cytoplasm] + L-Aspartate [cytoplasm]
   Genes: G_AXA76620__46__1 [AXA76620.1]
   MetaNetX MNXR96106

15. L-aspartate uptake via facillitated diffusion
   L-Aspartate [periplasm] ⇌ L-Aspartate [cytoplasm]
   Genes: G_AXA79237__46__1 [AXA79237.1]

16. Guanine transport via diffusion (periplasm)
   Guanine [periplasm] ⇌ Guanine [cytoplasm]
   Genes: G_AXA77602__46__1 [AXA77602.1]
   MetaNetX MNXR100465

17. Aspartate transport via proton symport (2 H) (periplasm)
   2 H+ [periplasm] + L-Aspartate [periplasm] → 2 H+ [cytoplasm] + L-Aspartate [cytoplasm]
   Genes: G_AXA76620__46__1 [AXA76620.1]
   Rhea 29288, 29289; MetaNetX MNXR96104

18. Hypoxanthine transport (periplasm)
   Hypoxanthine [periplasm] ⇌ Hypoxanthine [cytoplasm]
   Genes: G_AXA77602__46__1 [AXA77602.1]
   MetaNetX MNXR100749

19. Nicotinic acid uptake (periplasm)
   Nicotinate [periplasm] → Nicotinate [cytoplasm]
   MetaNetX MNXR101808

20. Carnitine/butyrobetaine antiporter (periplasm)
   Gamma-butyrobetaine [cytoplasm] + L-Carnitine [periplasm] → Gamma-butyrobetaine [periplasm] + L-Carnitine [cytoplasm]
   Genes: G_AXA76112__46__1 [AXA76112.1]
   Rhea 29427, 29430; MetaNetX MNXR96908

21. Fumarate transport via proton symport (2 H) (periplasm)
   Fumarate [periplasm] + 2 H+ [periplasm] → 2 H+ [cytoplasm] + Fumarate [cytoplasm]
   Genes: G_AXA76620__46__1 [AXA76620.1]
   Rhea 29332, 29334; MetaNetX MNXR99711

22. Fumarate transport via diffusion in (periplasm)
   Fumarate [periplasm] ⇌ Fumarate [cytoplasm]
   Genes: G_AXA79237__46__1 [AXA79237.1]

23. Succinate:fumarate antiporter (periplasm)
   Fumarate [periplasm] + Succinate [cytoplasm] ⇌ Succinate [periplasm] + Fumarate [cytoplasm]
   Rhea 29326, 29324; MetaNetX MNXR104633

24. Succinate transport via proton symport (2 H) (periplasm)
   2 H+ [periplasm] + Succinate [periplasm] → 2 H+ [cytoplasm] + Succinate [cytoplasm]
   Genes: G_AXA76620__46__1 [AXA76620.1] or G_AXA79388__46__1 [AXA79388.1]
   Rhea 29305, 29306; MetaNetX MNXR104620

25. Tartrate/succinate antiporter (periplasm)
   L-tartrate [periplasm] + Succinate [cytoplasm] ⇌ L-tartrate [cytoplasm] + Succinate [periplasm]
   Genes: G_AXA76889__46__1 [AXA76889.1]
   Rhea 29259, 29260; MetaNetX MNXR104723

26. Succinate:malate antiporter (periplasm)
   L-Malate [periplasm] + Succinate [cytoplasm] ⇌ Succinate [periplasm] + L-Malate [cytoplasm]
   Rhea 29329, 29327; MetaNetX MNXR97456

27. Succinate transport via diffusion in (periplasm)
   Succinate [periplasm] ⇌ Succinate [cytoplasm]
   Genes: G_AXA79237__46__1 [AXA79237.1]

28. Citrate transport via succinate antiport (periplasm)
   Citrate [periplasm] + Succinate [cytoplasm] → Succinate [periplasm] + Citrate [cytoplasm]
   Genes: G_AXA76889__46__1 [AXA76889.1]
   Rhea 28837, 28836; MetaNetX MNXR96752

29. Cytosine transport in via proton symport (periplasm)
   H+ [periplasm] + Cytosine [periplasm] → H+ [cytoplasm] + Cytosine [cytoplasm]
   Rhea 29937, 29935; MetaNetX MNXR96929

30. Acetaldehyde reversible transport (periplasm)
   Acetaldehyde [periplasm] ⇌ Acetaldehyde [cytoplasm]
   Genes: none (spontaneous)
   MetaNetX MNXR95212

31. 2-dehydro-3-deoxy-D-gluconate transport via proton symport, reversible (periplasm)
   H+ [periplasm] + 2-Dehydro-3-deoxy-D-gluconate [periplasm] ⇌ 2-Dehydro-3-deoxy-D-gluconate [cytoplasm] + H+ [cytoplasm]
   Genes: G_AXA78973__46__1 [AXA78973.1]
   Rhea 29945, 29943; MetaNetX MNXR138207

32. Butanesulfonate transport via ABC system (periplasm)
   ATP [cytoplasm] + Butanesulfonate [periplasm] + H2O [cytoplasm] → H+ [cytoplasm] + ADP [cytoplasm] + Phosphate [cytoplasm] + Butanesulfonate [cytoplasm]
   Genes: (G_AXA75309__46__1 [AXA75309.1] and G_AXA75304__46__1 [AXA75304.1] and G_AXA75302__46__1 [AXA75302.1]) or (G_AXA78046__46__1 [AXA78046.1] and G_AXA78044__46__1 [AXA78044.1] and (G_AXA78045__46__1 [AXA78045.1] or G_AXA78045__46__1 [AXA78045.1]))
   MetaNetX MNXR96350

33. Butyrate transport via proton symport, reversible (periplasm)
   H+ [periplasm] + Butyrate (n-C4:0) [periplasm] ⇌ H+ [cytoplasm] + Butyrate (n-C4:0) [cytoplasm]
   Genes: G_AXA77046__46__1 [AXA77046.1]
   MetaNetX MNXR96353

34. Enterochelin transport (secretion)
   H+ [periplasm] + Enterochelin [cytoplasm] → H+ [cytoplasm] + Enterochelin [periplasm]
   Genes: G_AXA75095__46__1 [AXA75095.1]
   Rhea 29435, 29438; MetaNetX MNXR99550

35. L-carnitine/D-carnitine antiporter (periplasm)
   L-Carnitine [periplasm] + D-Carnitine [cytoplasm] → D-Carnitine [periplasm] + L-Carnitine [cytoplasm]
   Genes: G_AXA76112__46__1 [AXA76112.1]
   MetaNetX MNXR96909

36. Phenylacetaldehyde reversible transport via proton symport (periplasm)
   H+ [periplasm] + Phenylacetaldehyde [periplasm] ⇌ H+ [cytoplasm] + Phenylacetaldehyde [cytoplasm]
   MetaNetX MNXR102313

37. Isethionate transport via ABC system (periplasm)
   Isethionic acid [periplasm] + ATP [cytoplasm] + H2O [cytoplasm] → H+ [cytoplasm] + ADP [cytoplasm] + Phosphate [cytoplasm] + Isethionic acid [cytoplasm]
   Genes: (G_AXA78046__46__1 [AXA78046.1] and G_AXA78044__46__1 [AXA78044.1] and (G_AXA78045__46__1 [AXA78045.1] or G_AXA78045__46__1 [AXA78045.1])) or (G_AXA75309__46__1 [AXA75309.1] and G_AXA75304__46__1 [AXA75304.1] and G_AXA75302__46__1 [AXA75302.1]) or G_AXA80335__46__1 [AXA80335.1]
   MetaNetX MNXR100880

38. Na+/myo-inositol symporter (periplasm)
   Sodium [periplasm] + Myo-Inositol [periplasm] → Myo-Inositol [cytoplasm] + Sodium [cytoplasm]
   MetaNetX MNXR100840

39. Formaldehyde transport via diffusion (periplasm)
   Formaldehyde [periplasm] ⇌ Formaldehyde [cytoplasm]
   Genes: none (spontaneous)
   MetaNetX MNXR99238

40. L-lactate reversible transport via proton symport (periplasm)
   H+ [periplasm] + L-Lactate [periplasm] ⇌ H+ [cytoplasm] + L-Lactate [cytoplasm]
   Rhea 29418, 29415; MetaNetX MNXR101277

41. Malate transport via proton symport (2 H) (periplasm)
   2 H+ [periplasm] + L-Malate [periplasm] → 2 H+ [cytoplasm] + L-Malate [cytoplasm]
   Genes: G_AXA76620__46__1 [AXA76620.1]
   Rhea 29341, 29340; MetaNetX MNXR101370

42. Malate transport via proton symport (3 H) (periplasm)
   3 H+ [periplasm] + L-Malate [periplasm] → 3 H+ [cytoplasm] + L-Malate [cytoplasm]
   Genes: G_AXA75925__46__1 [AXA75925.1] or G_AXA79921__46__1 [AXA79921.1] or G_AXA75954__46__1 [AXA75954.1] or G_AXA75138__46__1 [AXA75138.1] or G_AXA78063__46__1 [AXA78063.1]
   MetaNetX MNXR101371

43. NMN permease (periplasm)
   NMN [periplasm] → NMN [cytoplasm]
   Genes: G_AXA77203__46__1 [AXA77203.1] or G_AXA76390__46__1 [AXA76390.1]
   Rhea 28485, 28483; MetaNetX MNXR101972

44. Pantothenate sodium symporter (periplasm)
   (R)-Pantothenate [periplasm] + Sodium [periplasm] → (R)-Pantothenate [cytoplasm] + Sodium [cytoplasm]
   Rhea 29927, 29930; MetaNetX MNXR103054

45. D-methionine transport via ABC system (periplasm)
   ATP [cytoplasm] + H2O [cytoplasm] + D-Methionine [periplasm] → H+ [cytoplasm] + D-Methionine [cytoplasm] + ADP [cytoplasm] + Phosphate [cytoplasm]
   Genes: ((G_AXA75300__46__1 [AXA75300.1] or G_AXA75308__46__1 [AXA75308.1] or G_AXA75777__46__1 [AXA75777.1] or G_AXA77726__46__1 [AXA77726.1] or G_AXA78706__46__1 [AXA78706.1] or G_AXA77008__46__1 [AXA77008.1] or G_AXA76893__46__1 [AXA76893.1]) and (G_AXA75306__46__1 [AXA75306.1] or G_AXA75775__46__1 [AXA75775.1] or G_AXA75775__46__1 [AXA75775.1])) or G_AXA75307__46__1 [AXA75307.1] or G_AXA75776__46__1 [AXA75776.1] or G_AXA78704__46__1 [AXA78704.1]
   Rhea 29770, 29767; MetaNetX MNXR101472

46. L-idonate transport via proton symport, reversible (periplasm), EC 3.6.3
   H+ [periplasm] + L-Idonate [periplasm] ⇌ H+ [cytoplasm] + L-Idonate [cytoplasm]
   Genes: G_AXA75154__46__1 [AXA75154.1]
   Rhea 29572, 29573; MetaNetX MNXR100803

47. L-isoleucine transport via ABC system (periplasm)
   ATP [cytoplasm] + L-Isoleucine [periplasm] + H2O [cytoplasm] → H+ [cytoplasm] + ADP [cytoplasm] + Phosphate [cytoplasm] + L-Isoleucine [cytoplasm]
   Genes: (G_AXA76489__46__1 [AXA76489.1] or G_AXA77714__46__1 [AXA77714.1] or G_AXA77714__46__1 [AXA77714.1] or G_AXA77641__46__1 [AXA77641.1] or G_AXA78568__46__1 [AXA78568.1] or G_AXA77062__46__1 [AXA77062.1] or G_AXA77028__46__1 [AXA77028.1]) and (G_AXA77713__46__1 [AXA77713.1] or G_AXA77640__46__1 [AXA77640.1] or G_AXA78569__46__1 [AXA78569.1] or G_AXA79236__46__1 [AXA79236.1] or G_AXA77063__46__1 [AXA77063.1] or G_AXA77029__46__1 [AXA77029.1]) and (G_AXA77712__46__1 [AXA77712.1] or G_AXA78570__46__1 [AXA78570.1] or G_AXA77064__46__1 [AXA77064.1]) and (G_AXA77711__46__1 [AXA77711.1] or G_AXA78571__46__1 [AXA78571.1] or G_AXA77065__46__1 [AXA77065.1]) and (G_AXA77710__46__1 [AXA77710.1] or G_AXA77699__46__1 [AXA77699.1])
   Rhea 29820, 29819; MetaNetX MNXR100821

48. L-proline transport via ABC system (periplasm)
   ATP [cytoplasm] + L-Proline [periplasm] + H2O [cytoplasm] → H+ [cytoplasm] + ADP [cytoplasm] + Phosphate [cytoplasm] + L-Proline [cytoplasm]
   Genes: G_AXA79227__46__1 [AXA79227.1] and G_AXA79228__46__1 [AXA79228.1]
   Rhea 29816, 29817; MetaNetX MNXR103210

49. Putrescine transport via ABC system (periplasm), EC 3.6.3.31
   Putrescine [periplasm] + ATP [cytoplasm] + H2O [cytoplasm] → H+ [cytoplasm] + ADP [cytoplasm] + Phosphate [cytoplasm] + Putrescine [cytoplasm]
   Genes: (G_AXA76589__46__1 [AXA76589.1] and G_AXA76590__46__1 [AXA76590.1] and G_AXA76588__46__1 [AXA76588.1] and G_AXA76591__46__1 [AXA76591.1]) or (G_AXA79273__46__1 [AXA79273.1] and (G_AXA79274__46__1 [AXA79274.1] or G_AXA77624__46__1 [AXA77624.1]) and G_AXA79276__46__1 [AXA79276.1] and G_AXA79275__46__1 [AXA79275.1])
   Rhea 29998, 29996; MetaNetX MNXR103338

50. Putrescine/ornithine antiporter (periplasm)
   Putrescine [periplasm] + Ornithine [cytoplasm] ⇌ Ornithine [periplasm] + Putrescine [cytoplasm]
   Genes: G_AXA75854__46__1 [AXA75854.1]
   Rhea 28828, 28830; MetaNetX MNXR103336

51. Ornithine transport via ABC system (periplasm), EC 3.6.3.21
   ATP [cytoplasm] + Ornithine [periplasm] + H2O [cytoplasm] → H+ [cytoplasm] + ADP [cytoplasm] + Phosphate [cytoplasm] + Ornithine [cytoplasm]
   Genes: G_AXA78555__46__1 [AXA78555.1] and G_AXA80494__46__1 [AXA80494.1] and G_AXA79550__46__1 [AXA79550.1]
   Rhea 29883, 29885; MetaNetX MNXR102222

52. L-carnitine transport via ABC system (periplasm)
   ATP [cytoplasm] + L-Carnitine [periplasm] + H2O [cytoplasm] → H+ [cytoplasm] + ADP [cytoplasm] + Phosphate [cytoplasm] + L-Carnitine [cytoplasm]
   Genes: G_AXA79227__46__1 [AXA79227.1] and G_AXA79228__46__1 [AXA79228.1]
   Rhea 38719, 38722; MetaNetX MNXR96905

53. Crotonobetaine transport via ABC system (periplasm)
   Crotonobetaine [periplasm] + ATP [cytoplasm] + H2O [cytoplasm] → H+ [cytoplasm] + Crotonobetaine [cytoplasm] + ADP [cytoplasm] + Phosphate [cytoplasm]
   Genes: (G_AXA79229__46__1 [AXA79229.1] or G_AXA76172__46__1 [AXA76172.1]) and G_AXA79227__46__1 [AXA79227.1]
   MetaNetX MNXR96938

54. D-fructuronate transport via proton symport, reversible (periplasm)
   H+ [periplasm] + D-Fructuronate [periplasm] ⇌ H+ [cytoplasm] + D-Fructuronate [cytoplasm]
   Genes: G_AXA75154__46__1 [AXA75154.1]
   Rhea 28871, 28873; MetaNetX MNXR99658

55. S-methylmethionine permease (periplasm)
   H+ [periplasm] + S-Methyl-L-methionine [periplasm] → H+ [cytoplasm] + S-Methyl-L-methionine [cytoplasm]
   Genes: G_AXA77665__46__1 [AXA77665.1]
   MetaNetX MNXR101658

56. Glycolate transport via sodium symport (periplasm)
   Sodium [periplasm] + Glycolate [periplasm] → Glycolate [cytoplasm] + Sodium [cytoplasm]
   Genes: G_AXA76009__46__1 [AXA76009.1]
   MetaNetX MNXR100335

57. Glycolate transport via proton symport, reversible (periplasm)
   H+ [periplasm] + Glycolate [periplasm] ⇌ H+ [cytoplasm] + Glycolate [cytoplasm]
   Rhea 29414, 29413; MetaNetX MNXR100334

58. Glycerol transport via channel (periplasm)
   Glycerol [cytoplasm] ⇌ Glycerol [periplasm]
   Rhea 29676, 29678; MetaNetX MNXR100343

59. H2O transport via diffusion (periplasm)
   H2O [periplasm] ⇌ H2O [cytoplasm]
   Genes: G_AXA78516__46__1 [AXA78516.1]
   Rhea 29668, 29669; MetaNetX MNXR98641

60. L-glutamine transport via ABC system (periplasm), EC 3.6.3.21
   ATP [cytoplasm] + L-Glutamine [periplasm] + H2O [cytoplasm] → H+ [cytoplasm] + ADP [cytoplasm] + Phosphate [cytoplasm] + L-Glutamine [cytoplasm]
   Genes: G_AXA77651__46__1 [AXA77651.1] and G_AXA77652__46__1 [AXA77652.1] and G_AXA77650__46__1 [AXA77650.1]
   Rhea 29895, 29897; MetaNetX MNXR100258

61. L-glutamate transport via proton symport, reversible (periplasm)
   H+ [periplasm] + L-Glutamate [periplasm] ⇌ H+ [cytoplasm] + L-Glutamate [cytoplasm]
   Genes: G_AXA76620__46__1 [AXA76620.1]
   MetaNetX MNXR100300

62. 4-aminobutyrate/glutamate antiport (periplasm)
   4-Aminobutanoate [cytoplasm] + L-Glutamate [periplasm] ⇌ 4-Aminobutanoate [periplasm] + L-Glutamate [cytoplasm]
   Genes: G_AXA79545__46__1 [AXA79545.1]
   Rhea 28919, 28920; MetaNetX MNXR100276

63. 4-aminobutyrate transport in via proton symport (periplasm)
   H+ [periplasm] + 4-Aminobutanoate [periplasm] → H+ [cytoplasm] + 4-Aminobutanoate [cytoplasm]
   Genes: G_AXA78849__46__1 [AXA78849.1]
   Rhea 28916, 28917; MetaNetX MNXR94994

64. Na+/glutamate symport (periplasm)
   Sodium [periplasm] + L-Glutamate [periplasm] → L-Glutamate [cytoplasm] + Sodium [cytoplasm]
   Genes: G_AXA75678__46__1 [AXA75678.1]
   Rhea 29034, 29033; MetaNetX MNXR100285

65. Glyceraldehyde facilitated diffusion (periplasm)
   D-Glyceraldehyde [periplasm] ⇌ D-Glyceraldehyde [cytoplasm]
   Genes: G_AXA78516__46__1 [AXA78516.1]
   MetaNetX MNXR100311

66. D-galacturonate transport via proton symport, reversible (periplasm)
   H+ [periplasm] + D-Galacturonate [periplasm] ⇌ H+ [cytoplasm] + D-Galacturonate [cytoplasm]
   Genes: G_AXA77140__46__1 [AXA77140.1] or G_AXA79807__46__1 [AXA79807.1]
   MetaNetX MNXR100020

67. D-gluconate transport via proton symport, reversible (periplasm)
   H+ [periplasm] + D-Gluconate [periplasm] ⇌ H+ [cytoplasm] + D-Gluconate [cytoplasm]
   Genes: G_AXA75154__46__1 [AXA75154.1]
   Rhea 28834, 28831; MetaNetX MNXR100209

68. Urea transport via facilitate diffusion (periplasm)
   Urea [periplasm] ⇌ Urea [cytoplasm]
   Genes: G_AXA78039__46__1 [AXA78039.1]
   Rhea 32802, 32799; MetaNetX MNXR105156

69. Xanthine transport in via proton symport (periplasm)
   H+ [periplasm] + Xanthine [periplasm] → H+ [cytoplasm] + Xanthine [cytoplasm]
   Genes: G_AXA77133__46__1 [AXA77133.1]
   Rhea 29663, 29665; MetaNetX MNXR105227

70. D-glucuronate transport via proton symport, reversible (periplasm)
   H+ [periplasm] + D-Glucuronate [periplasm] ⇌ H+ [cytoplasm] + D-Glucuronate [cytoplasm]
   Genes: G_AXA78973__46__1 [AXA78973.1]
   Rhea 28956, 28958; MetaNetX MNXR100234

71. Guanine transport in via proton symport (periplasm)
   H+ [periplasm] + Guanine [periplasm] → H+ [cytoplasm] + Guanine [cytoplasm]
   Genes: G_AXA77133__46__1 [AXA77133.1]
   MetaNetX MNXR100466

72. H2s transport (periplasm)
   Hydrogen sulfide [cytoplasm] → Hydrogen sulfide [periplasm]
   Genes: none (spontaneous)
   MetaNetX MNXR100494

73. L-homoserineserine efflux via proton symport
   H+ [periplasm] + L-Homoserine [cytoplasm] → H+ [cytoplasm] + L-Homoserine [periplasm]
   Genes: G_AXA76998__46__1 [AXA76998.1] or G_AXA77001__46__1 [AXA77001.1] or G_AXA75072__46__1 [AXA75072.1] or G_AXA75108__46__1 [AXA75108.1] or G_AXA75137__46__1 [AXA75137.1] or G_AXA75695__46__1 [AXA75695.1] or G_AXA76861__46__1 [AXA76861.1] or G_AXA78737__46__1 [AXA78737.1] or G_AXA79073__46__1 [AXA79073.1] or G_AXA77001__46__1 [AXA77001.1] or G_AXA76944__46__1 [AXA76944.1] or G_AXA76944__46__1 [AXA76944.1]
   Rhea 29004, 29003; MetaNetX MNXR100676

74. O-Acetyl-L-serine export via facilitated transport
   O-Acetyl-L-serine [cytoplasm] → O-Acetyl-L-serine [periplasm]
   Genes: G_AXA75695__46__1 [AXA75695.1] or G_AXA74999__46__1 [AXA74999.1]
   Rhea 29659, 29660; MetaNetX MNXR95416

75. Phosphatidylglycerol transport via ABC system (n-C16:1, periplasm)
   Phosphatidylglycerol (dihexadec-9-enoyl, n-C16:1) [cytoplasm] + ATP [cytoplasm] + H2O [cytoplasm] → H+ [cytoplasm] + ADP [cytoplasm] + Phosphate [cytoplasm] + Phosphatidylglycerol (dihexadec-9-enoyl, n-C16:1) [periplasm]
   Genes: G_AXA76614__46__1 [AXA76614.1]
   MetaNetX MNXR102520

76. Phosphatidylglycerophosphate transport via ABC system (n-C12:0, periplasm)
   ATP [cytoplasm] + H2O [cytoplasm] + Phosphatidylglycerophosphate (didodecanoyl, n-C12:0) [cytoplasm] → H+ [cytoplasm] + ADP [cytoplasm] + Phosphate [cytoplasm] + Phosphatidylglycerophosphate (didodecanoyl, n-C12:0) [periplasm]
   Genes: G_AXA76614__46__1 [AXA76614.1]
   MetaNetX MNXR102550

77. Phosphatidylglycerophosphate transport via ABC system (n-C16:1, periplasm)
   ATP [cytoplasm] + Phosphatidylglycerophosphate (dihexadec-9-enoyl, n-C16:1) [cytoplasm] + H2O [cytoplasm] → H+ [cytoplasm] + ADP [cytoplasm] + Phosphate [cytoplasm] + Phosphatidylglycerophosphate (dihexadec-9-enoyl, n-C16:1) [periplasm]
   Genes: G_AXA76614__46__1 [AXA76614.1]
   MetaNetX MNXR102554

78. Phosphatidylglycerophosphate transport via ABC system (n-C18:1, periplasm)
   ATP [cytoplasm] + H2O [cytoplasm] + Phosphatidylglycerophosphate (dioctadec-11-enoyl, n-C18:1) [cytoplasm] → H+ [cytoplasm] + ADP [cytoplasm] + Phosphate [cytoplasm] + Phosphatidylglycerophosphate (dioctadec-11-enoyl, n-C18:1) [periplasm]
   Genes: G_AXA76614__46__1 [AXA76614.1]
   MetaNetX MNXR102558

79. Phosphatidate transport via ABC system (n-C12:0, periplasm)
   ATP [cytoplasm] + H2O [cytoplasm] + 1,2-didodecanoyl-sn-glycerol 3-phosphate [cytoplasm] → H+ [cytoplasm] + ADP [cytoplasm] + Phosphate [cytoplasm] + 1,2-didodecanoyl-sn-glycerol 3-phosphate [periplasm]
   Genes: G_AXA76614__46__1 [AXA76614.1]
   MetaNetX MNXR102304

80. Phosphatidate transport via ABC system (n-C16:0, periplasm)
   1,2-dihexadecanoyl-sn-glycerol 3-phosphate [cytoplasm] + ATP [cytoplasm] + H2O [cytoplasm] → H+ [cytoplasm] + ADP [cytoplasm] + Phosphate [cytoplasm] + 1,2-dihexadecanoyl-sn-glycerol 3-phosphate [periplasm]
   Genes: G_AXA76614__46__1 [AXA76614.1]
   MetaNetX MNXR102307

81. Hexanoate transport via proton symport, reversible (periplasm)
   H+ [periplasm] + Hexanoate (n-C6:0) [periplasm] ⇌ H+ [cytoplasm] + Hexanoate (n-C6:0) [cytoplasm]
   Genes: G_AXA77046__46__1 [AXA77046.1]
   MetaNetX MNXR100622

82. Sn-glycerol-3-phosphoethanolamine transport via ABC system (periplasm)
   Sn-Glycero-3-phosphoethanolamine [periplasm] + ATP [cytoplasm] + H2O [cytoplasm] → H+ [cytoplasm] + ADP [cytoplasm] + Phosphate [cytoplasm] + Sn-Glycero-3-phosphoethanolamine [cytoplasm]
   Genes: (G_AXA75120__46__1 [AXA75120.1] or G_AXA77707__46__1 [AXA77707.1]) and (G_AXA75121__46__1 [AXA75121.1] or G_AXA77704__46__1 [AXA77704.1]) and G_AXA77705__46__1 [AXA77705.1] and G_AXA77706__46__1 [AXA77706.1]
   MetaNetX MNXR99883

83. Sn-glycerol-3-phosphocholine transport via ABC system (periplasm)
   ATP [cytoplasm] + Sn-Glycero-3-phosphocholine [periplasm] + H2O [cytoplasm] → H+ [cytoplasm] + Sn-Glycero-3-phosphocholine [cytoplasm] + ADP [cytoplasm] + Phosphate [cytoplasm]
   Genes: (G_AXA75120__46__1 [AXA75120.1] or G_AXA77707__46__1 [AXA77707.1]) and (G_AXA75121__46__1 [AXA75121.1] or G_AXA77704__46__1 [AXA77704.1]) and G_AXA77705__46__1 [AXA77705.1] and G_AXA77706__46__1 [AXA77706.1]
   MetaNetX MNXR99873

84. Phosphatidate transport via ABC system (n-C18:1, periplasm)
   1,2-dioctadec-11-enoyl-sn-glycerol 3-phosphate [cytoplasm] + ATP [cytoplasm] + H2O [cytoplasm] → H+ [cytoplasm] + ADP [cytoplasm] + Phosphate [cytoplasm] + 1,2-dioctadec-11-enoyl-sn-glycerol 3-phosphate [periplasm]
   Genes: G_AXA76614__46__1 [AXA76614.1]
   MetaNetX MNXR102310

85. Phosphatidylglycerol transport via ABC system (n-C16:0, periplasm)
   ATP [cytoplasm] + Phosphatidylglycerol (dihexadecanoyl, n-C16:0) [cytoplasm] + H2O [cytoplasm] → H+ [cytoplasm] + ADP [cytoplasm] + Phosphate [cytoplasm] + Phosphatidylglycerol (dihexadecanoyl, n-C16:0) [periplasm]
   Genes: G_AXA76614__46__1 [AXA76614.1]
   MetaNetX MNXR102519

86. Phosphatidylglycerophosphate transport via ABC system (n-C14:0, periplasm)
   ATP [cytoplasm] + Phosphatidylglycerophosphate (ditetradecanoyl, n-C14:0) [cytoplasm] + H2O [cytoplasm] → H+ [cytoplasm] + ADP [cytoplasm] + Phosphate [cytoplasm] + Phosphatidylglycerophosphate (ditetradecanoyl, n-C14:0) [periplasm]
   Genes: G_AXA76614__46__1 [AXA76614.1]
   MetaNetX MNXR102551

87. Hydrogen transport diffusion (periplasm)
   Hydrogen [periplasm] ⇌ Hydrogen [cytoplasm]
   Genes: none (spontaneous)
   MetaNetX MNXR100495

88. KDO(2)-lipid IV A transport via ABC system (periplasm)
   ATP [cytoplasm] + H2O [cytoplasm] + KDO(2)-lipid IV(A) [cytoplasm] → H+ [cytoplasm] + ADP [cytoplasm] + Phosphate [cytoplasm] + KDO(2)-lipid IV(A) [periplasm]
   Genes: G_AXA76614__46__1 [AXA76614.1]
   Rhea 35248, 35249; MetaNetX MNXR100899

89. Phosphatidylethanolamine transport via ABC system (n-C14:1, periplasm)
   ATP [cytoplasm] + Phosphatidylethanolamine (ditetradec-7-enoyl, n-C14:1) [cytoplasm] + H2O [cytoplasm] → H+ [cytoplasm] + ADP [cytoplasm] + Phosphate [cytoplasm] + Phosphatidylethanolamine (ditetradec-7-enoyl, n-C14:1) [periplasm]
   Genes: G_AXA76614__46__1 [AXA76614.1]
   MetaNetX MNXR102443

90. Phosphatidylethanolamine transport via ABC system (n-C16:0, periplasm)
   ATP [cytoplasm] + Phosphatidylethanolamine (dihexadecanoyl, n-C16:0) [cytoplasm] + H2O [cytoplasm] → H+ [cytoplasm] + ADP [cytoplasm] + Phosphate [cytoplasm] + Phosphatidylethanolamine (dihexadecanoyl, n-C16:0) [periplasm]
   Genes: G_AXA76614__46__1 [AXA76614.1]
   MetaNetX MNXR102444

Subsystem: Transport, Inner Membrane